AGORA2 Escherichia coli O104 H4 str Ec11 9990: genome-scale metabolic model of Escherichia coli O104 H4 str Ec11 9990 (version 2.01)
AGORA2 reconstructs the metabolism of human-associated microbes: drafts from KBase/ModelSEED refined with the DEMETER pipeline (Heinken et al. 2023, PMID 36658342).

The model has 3625 reactions, 3138 metabolites and 1393 genes. Metabolites by compartment: cytosol 2014, extracellular space 562, periplasm 562.

Subsystems (reactions, genes):
- Transport, periplasmatic: 1159, 0
- Exchange/demand reaction: 582, 115
- Glycerophospholipid metabolism: 205, 76
- Drug metabolism: 185, 4
- Fatty acid synthesis: 131, 10
- Nucleotide interconversion: 86, 74
- Arginine and proline metabolism: 44, 64
- Reactions with no subsystem: 41, 20
- Cell wall biosynthesis: 39, 36
- Glycolysis/gluconeogenesis: 38, 70
- Pyruvate metabolism: 35, 71
- Xenobiotics metabolism: 34, 42
- Pentose and glucuronate interconversions: 33, 48
- Phenylalanine metabolism: 33, 40
- Fructose and mannose metabolism: 33, 53
- Valine, leucine, and isoleucine metabolism: 32, 35
- Pentose phosphate pathway: 32, 44
- Lipopolysaccharide biosynthesis: 31, 32
- Methionine and cysteine metabolism: 30, 42
- Ubiquinone and other terpenoid-quinone biosynthesis: 29, 18
- Folate metabolism: 29, 36
- Citric acid cycle: 26, 38
- Starch and sucrose metabolism: 25, 29
- Flavonoid, isoflavonoid, and polyphenol metabolism: 24, 22
- Glycine, serine, alanine, and threonine metabolism: 23, 44
- Pyrimidine synthesis: 23, 22
- Lysine metabolism: 21, 23
- Fatty acid oxidation: 21, 19
- Vitamin B12 metabolism: 21, 14
- Glyoxylate and dicarboxylate metabolism: 20, 41
- Aminosugar metabolism: 20, 36
- NAD metabolism: 20, 27
- Terpenoid backbone biosynthesis: 20, 16
- Biotin metabolism: 19, 12
- Tryptophan metabolism: 18, 26
- Peptide metabolism: 18, 10
- Propanoate metabolism: 17, 30
- Purine catabolism: 17, 25
- Histidine metabolism: 17, 19
- Galactose metabolism: 17, 23
- Pyrimidine catabolism: 16, 19
- Vitamin B6 metabolism: 15, 19
- Miscellaneous: 15, 32
- Thiamine metabolism: 15, 23
- Vitamin B2 metabolism: 14, 18
- CoA synthesis: 13, 11
- Glutamate metabolism: 13, 23
- Sulfur metabolism: 13, 21
- Purine synthesis: 13, 13
- Sphingolipid metabolism: 13, 7
- Glutathione metabolism: 12, 24
- Alanine and aspartate metabolism: 12, 17
- Inositol phosphate metabolism: 11, 10
- Urea cycle: 10, 21
- Tyrosine metabolism: 9, 21
- Butanoate metabolism: 9, 7
- Heme synthesis: 9, 10
- Ascorbate and aldarate metabolism: 8, 10
- Beta-alanine metabolism: 8, 19
- N-glycan degradation: 7, 7
- Nitrogen metabolism: 7, 6
- Bile acid metabolism: 6, 1
- Plant polysaccharide degradation: 6, 6
- Nucleotide sugar metabolism: 6, 11
- Others: 6, 8
- Vitamin A metabolism: 6, 15
- Methane metabolism: 5, 6
- O-glycan degradation: 5, 3
- Unassigned: 5, 9
- Aminobenzoate degradation: 4, 5
- Nucleotide salvage pathway: 4, 6
- Phenylpropanoid biosynthesis: 4, 2
- Cholesterol metabolism: 4, 4
- Squalene and cholesterol synthesis: 4, 9
- Geraniol degradation: 4, 8
- Zeatin biosynthesis: 3, 4
- Fluorobenzoate degradation: 3, 1
- Benzoate degradation: 3, 2
- Tetrahydrobiopterin metabolism: 3, 2
- Fatty acid biosynthesis: 3, 1
- Selenoamino acid metabolism: 3, 5
- ROS detoxification: 3, 9
- Toluene degradation: 2, 2
- Atrazine degradation: 2, 2
- Oxidative phosphorylation: 2, 3
- Steroid metabolism: 2, 3
- Biosynthesis of siderophore group nonribosomal peptides: 2, 3
- Polyketide sugar unit biosynthesis: 2, 1
- Nicotine degradation: 2, 2
- Primary amine metabolism: 2, 2
- Diterpenoid biosynthesis: 2, 1
- tRNA Charging: 2, 3
- Bile acid synthesis: 2, 12
- Taurine and hypotaurine metabolism: 2, 7
- Histone phosphorylation: 2, 5
- Limonene and pinene degradation: 2, 3
- Naphthalene degradation: 2, 2
- CoA catabolism: 2, 3
- Carbon fixation pathways in prokaryotes: 1, 3
- Glycine, serine and threonine metabolism: 1, 1
- Ether lipid metabolism: 1, 1
- Transport, extracellular: 1, 0
- C5-branched dibasic acid metabolism: 1, 2
- Heparan sulfate degradation: 1, 2
- Glycosphingolipid metabolism: 1, 1
- Arachidonic acid metabolism: 1, 2
- D-Arginine and D-ornithine metabolism: 1, 1
- Cyanoamino acid metabolism: 1, 3
- Lipoate metabolism: 1, 2
- Carbon fixation in photosynthetic organisms: 1, 1
- Isoquinoline alkaloid biosynthesis: 1, 1